Pantothenate and CoA biosynthesis in Staphylococcus warneri
Subsystem of 1292.160 (emmamglass/PATHGENN), a genome-scale metabolic model of Staphylococcus warneri. It holds 15 reactions and 15 genes.
The model file names no subsystems; reactions are grouped by the subsystem or pathway that their identifiers have in BiGG, VMH, KEGG or MetaCyc, so a group may be only a fragment of its pathway.
Identifiers like sdo:SD1155_02750 are KEGG genes, often of other species, which seem to stand in for this genome's matching genes.

reaction | equation | compartment | EC | gene rule | PMID
rxn33164_c: Acetolactate Synthase | 2 Pyruvate + H+ → ALCTT + CO2 | cytosol | 2.2.1.6 | sdo:SD1155_02750 or spas:STP1_1097 or swa:A284_04170 or sdo:SD1155_11955 | -
rxn33637_c: 2,3-Dihydroxy-3-Methylbutanoate:Nadp+ Oxidoreductase (Isomerizing) | NADPH + H+ + ALCTT ⇌ NADP + 2,3-Dihydroxy-isovalerate | cytosol | 1.1.1.86 | sdo:SD1155_11960 | -
rxn32553_c: 2,3-Dihydroxy-3-methylbutanoate hydro-lyase | 2,3-Dihydroxy-isovalerate → H2O + 3-Methyl-2-oxobutanoate | cytosol | 4.2.1.9 | spas:STP1_0496 | -
rxn30578_c: 3-CH3-2-OXOBUTANOATE-OH-CH3-XFER-RXN | H2O + 3-Methyl-2-oxobutanoate + 5-10-Methylenetetrahydrofolate ⇌ 2-Dehydropantoate + Tetrahydrofolate | cytosol | 2.1.2.11 | swa:A284_01520 | -
rxn37906_c: (R)-Pantoate:NADP+ 2-oxidoreductase | Pantoate + NADP ⇌ NADPH + H+ + 2-Dehydropantoate | cytosol | 1.1.1.169 | swa:A284_02255 or swa:A284_01515 | -
rxn02128_c: ATP:pantothenate 4'-phosphotransferase | Pantetheine + ATP ⇌ Phosphopantetheine + ADP + H+ | cytosol | 2.7.1.33, 2.7.1.34 | sdo:SD1155_00360 | -
rxn32643_c: Pantetheine-Phosphate Adenylyltransferase | Phosphopantetheine + ATP → Dephospho-CoA + PPi | cytosol | 2.7.7.3 | swa:A284_08205 | -
rxn33067_c: Dephospho-Coa Kinase | ATP + Dephospho-CoA → ADP + CoA + H+ | cytosol | 2.7.1.24 | sdo:SD1155_10460 | -
rxn02176_c: Dephospho-CoA nucleotidohydrolase | H2O + Dephospho-CoA ⇌ AMP + 2 H+ + Phosphopantetheine | cytosol | 3.6.1.9 | bts:Btus_0079 | -
rxn03047_c: ATP:pantothenate 4'-phosphotransferase | N-Pantothenoylcysteine + ATP ⇌ (R)-4'-Phosphopantothenoyl-L-cysteine + ADP + H+ | cytosol | 2.7.1.33 | sdo:SD1155_00360 | -
rxn02341_c: N-[(R)-4'-Phosphopantothenoyl]-L-cysteine carboxy-lyase | (R)-4'-Phosphopantothenoyl-L-cysteine + H+ → CO2 + Phosphopantetheine | cytosol | 4.1.1.36 | swa:A284_07555 | -
rxn06023_c: CoA:apo-[acyl-carrier-protein] pantetheinephosphotransferase | apo-ACP + CoA ⇌ Adenosine 3-5-bisphosphate + ACP | cytosol | 2.7.8.-, 2.7.8.7 | swa:A284_04085 | -
R03018_c: ATP:pantothenate 4-phosphotransferase | PAN [extracellular] + H2O [cytosol] + ATP [cytosol] → ADP [cytosol] + Phosphate [cytosol] + H+ [cytosol] + PAN [cytosol] | several | - | - | -
rxn12510_c: ATP:pantothenate 4'-phosphotransferase | PAN + ATP ⇌ 4-phosphopantothenate + ADP + H+ | cytosol | 2.7.1.33 | sdo:SD1155_00360 | -
rxn09177_c: (R)-4'-Phosphopantothenate:L-Cysteine Ligase | 4-phosphopantothenate + CTP + L-Cysteine → PPi + CMP + 2 H+ + (R)-4'-Phosphopantothenoyl-L-cysteine | cytosol | 6.3.2.5 | swa:A284_07555 | -